2702.179 (emmamglass/bacterialvaginosis_interactions): Streptomycin biosynthesis
Organism: Gardnerella vaginalis
3 reactions and 3 genes.
The model file names no subsystems; reactions are grouped by the subsystem or pathway that their identifiers have in BiGG, VMH, KEGG or MetaCyc, so a group may be only a fragment of its pathway.
Gene identifiers with a prefix, such as gva:HMPREF0424_1177, appear to be sequence matches in KEGG and can belong to other species.

1. Dtdp-Glucose 4,6-Dehydratase (rxn33182_c), EC 4.2.1.46
   dTDPglucose => dTDP-4-oxo-6-deoxy-D-glucose + H2O  (cytosol)
   Genes: gva:HMPREF0424_1177

2. 1D-myo-inositol-3-phosphate lyase (isomerizing) (rxn38174_c), EC 5.5.1.4
   6-O-phosphonato-alpha-D-glucopyranose => Inositol 3-phosphate  (cytosol)
   Genes: gva:HMPREF0424_1276

3. Myo-Inositol-1(Or 4)-Monophosphatase (rxn28001_c), EC 3.1.3.25
   Inositol 3-phosphate + H2O => Phosphate + L-Inositol  (cytosol)
   Genes: gva:HMPREF0424_0896